phospholipid biosynthesis CL(15:0cyclo/16:1(9Z)/16:0/16:1(9Z)) (PW001125)

Organism: Escherichia coli K-12 MG1655
Source: ECMDB

Reactions of these enzymes among the pathway's metabolites:
1. Dihydroxyacetone phosphate + Hydrogen Ion + NADPH => NADP + Glycerol 3-phosphate; enzyme: Glycerol-3-phosphate dehydrogenase [NAD(P)+] (gpsA)
2. DG(19:1(9Z)/18:1(9Z)/0:0) + Hydrogen Ion + Cytidine triphosphate => Pyrophosphate + CDP-DG(19:1(9Z)/18:1(9Z)); enzyme: Phosphatidate cytidylyltransferase (cdsA)
3. CDP-DG(19:1(9Z)/18:1(9Z)) + Glycerol 3-phosphate => Hydrogen Ion + Cytidine monophosphate + PGP(18:1(9Z)/18:1(9Z)); enzyme: CDP-diacylglycerol--glycerol-3-phosphate 3-phosphatidyltransferase (pgsA)
4. Water + PGP(16:1(9Z)/16:1(9Z)) => Phosphate + PG(16:1(9Z)/16:1(9Z)); enzyme: Phosphatidylglycerophosphatase A (pgpA), Phosphatidylglycerophosphatase B (pgpB)
5. PS(16:0/16:0) + Hydrogen Ion => PE(15:0/16:0) + Carbon dioxide; enzyme: Phosphatidylserine decarboxylase proenzyme (psd)

Proteins:
1-acyl-sn-glycerol-3-phosphate acyltransferase (plsC, b3018, P26647); Acyl carrier protein (acpP, b1094, P0A6A8); CDP-diacylglycerol--glycerol-3-phosphate 3-phosphatidyltransferase (pgsA, b1912, P0ABF8); CDP-diacylglycerol--serine O-phosphatidyltransferase (pssA, b2585, P23830); Cardiolipin synthase C (clsC, b1046, P75919); Glycerol-3-phosphate acyltransferase (plsB, b4041, P0A7A7); Glycerol-3-phosphate dehydrogenase [NAD(P)+] (gpsA, b3608, P0A6S7); Phosphatidate cytidylyltransferase (cdsA, b0175, P0ABG1); Phosphatidylglycerophosphatase A (pgpA, b0418, P18200); Phosphatidylglycerophosphatase B (pgpB, b1278, P0A924); Phosphatidylserine decarboxylase proenzyme (psd, b4160, P0A8K1)

Metabolites:
CDP-DG(19:1(9Z)/18:1(9Z)); CL(15:0cyclo/16:1(9Z)/16:0/16:1(9Z)); Carbon dioxide; Coenzyme A; Cytidine monophosphate; Cytidine triphosphate; DG(19:1(9Z)/18:1(9Z)/0:0); Dihydroxyacetone phosphate; Ethanolamine; Glycerol 3-phosphate; Hydrogen ion; L-Serine; LPA(18:1(9Z)/0:0); NADP; NADPH; Octadecenoyl-CoA (N-C18:1CoA); PE(15:0/16:0); PG(16:1(9Z)/16:1(9Z)); PGP(16:1(9Z)/16:1(9Z)); PGP(18:1(9Z)/18:1(9Z)); PS(16:0/16:0); PS(19:iso/18:1(9Z)); Phosphate; Pyrophosphate; Stearoyl-CoA; Water